Polyketide sugar unit biosynthesis - Citrobacter sp. LUTT5
KEGG pathway citr00523
Organism: Citrobacter sp. LUTT5 (Prokaryotes > Bacteria > Enterobacteria > Citrobacter)
Derived from the reference map by orthology, which does not show that the pathway is active here.
Only part of this genome's gene assignments is listed here.
Class: Metabolism > Metabolism of terpenoids and polyketides

dTDP-L-Rha biosynthesis, Glc-1P => dTDP-L-Rha (module M00793, partly present):
Step 1: D-Glucose 1-phosphate => dTDP-glucose. dTTP + D-Glucose 1-phosphate <=> Diphosphate + dTDP-glucose (R02328, EC 2.7.7.24). Catalysed by glucose-1-phosphate thymidylyltransferase: rfbA (GUC46_23530).
Step 2: dTDP-glucose => dTDP-4-oxo-6-deoxy-D-glucose. dTDP-glucose <=> dTDP-4-oxo-6-deoxy-D-glucose + H2O (R06513, EC 4.2.1.46). Catalysed by dTDP-glucose 4,6-dehydratase: rffG (GUC46_23535).
Step 3: dTDP-4-oxo-6-deoxy-D-glucose => dTDP-4-dehydro-beta-L-rhamnose. Reaction R06514.
Step 4: dTDP-4-dehydro-beta-L-rhamnose => dTDP-L-rhamnose. Reaction R02777.
